One subsystem of Staphylococcus_intermedius_ATCC_27335 (opencobra/cobratoolbox), a genome-scale metabolic model of Staphylococcus intermedius: 10 reactions and 12 genes.

- H2O + Lactose 6-phosphate <-> 6-Phospho-D-galactose + D-glucose in the cytosol. 6-phospho-beta-galactosidase, no gene assigned.
- 6-Phospho-D-galactose <-> D-Tagatose 6-phosphate in the cytosol. galactose-6-phosphate isomerase, encoded by g.31991.CDS.860 or g.31991.CDS.3.
- H2O + Lactose 6-phosphate -> 6-Phospho-D-galactose + beta D-glucose in the cytosol. 6-phospho-beta-galactosidase, encoded by g.31991.CDS.100.
- H2O + Lactose -> D-Galactose + D-glucose in the cytosol. b-galactosidase (EC 3.2.1.108, 3.2.1.23), encoded by g.31991.CDS.537 or g.31991.CDS.537.
- ATP + D-Galactose -> ADP + (2R,3R,4S,5R,6R)-3,4,5-trihydroxy-6-(hydroxymethyl)oxan-2-yl phosphate + H+ in the cytosol. Galactokinase, encoded by g.31991.CDS.1807.
- (2R,3R,4S,5R,6R)-3,4,5-trihydroxy-6-(hydroxymethyl)oxan-2-yl phosphate + H+ + UTP <-> Diphosphate + UDP-D-galactose(2-) in the cytosol. Galactose-1-Phosphate Uridylyltransferase (EC 2.7.7.10, 2.7.7.64), encoded by g.31991.CDS.1204.
- UDPglucose <-> UDP-D-galactose(2-) in the cytosol. UDPglucose 4-Epimerase (EC 5.1.3.2), encoded by g.31991.CDS.1783 or g.31991.CDS.315 or g.31991.CDS.1882.
- (2R,3R,4S,5R,6R)-3,4,5-trihydroxy-6-(hydroxymethyl)oxan-2-yl phosphate + UDPglucose <-> D-Glucose 1-phosphate + UDP-D-galactose(2-) in the cytosol. UDPglucose-Hexose-1-Phosphate Uridylyltransferase (EC 2.7.7.12), no gene assigned.
- D-Glucose 1-phosphate + H+ + UTP <-> Diphosphate + UDPglucose in the cytosol. UTP-Glucose-1-Phosphate Uridylyltransferase, encoded by g.31991.CDS.1583.
- D-Tagatose 1,6-biphosphate <-> Dihydroxyacetone phosphate + Glyceraldehyde 3-phosphate in the cytosol. Tagatose-bisphosphate aldolase (EC 4.1.2.40), encoded by g.31991.CDS.333 or g.31991.CDS.166.

Genes: g.31991.CDS.100, g.31991.CDS.860, g.31991.CDS.3, g.31991.CDS.1807, g.31991.CDS.1204, g.31991.CDS.1583, g.31991.CDS.537, g.31991.CDS.333, g.31991.CDS.166, g.31991.CDS.1783, g.31991.CDS.315, g.31991.CDS.1882

Subsystem: Galactose metabolism